1150298.2426 (emmamglass/ProbioticsAndWomensHealth): Reactions with no subsystem
Organism: Fusicatenibacter saccharivorans
85 reactions.

1. Uridine triphosphate:AMP phosphotransferase (rxn00118_c), EC 2.7.4.10
   UTP + AMP + H+ <-> UDP + ADP  (cytosol)

2. rxn46500_c, EC 1.14.13.M33
   NADH + O2 + H+ + Phenol -> Quinol + H2O + NAD  (cytosol)

3. alcohol dehydrogenase [NAD(P)+] (rxn35958_c), EC 1.1.1.71
   Fenchyl alcohol + NAD + H+ <-> (R)-(+)-Citronellal + NADH  (cytosol)

4. Aldehyde Dehydrogenase [Nad(P)+] (rxn36480_c), EC 1.2.1.5
   H2O + NAD + (R)-(+)-Citronellal <-> NADH + Decanoate  (cytosol)

5. acyl-CoA dehydrogenase (isovaleryl-CoA) (rxn13659_c), EC 1.3.99.10
   Isovaleryl-CoA + NAD <-> Dimethylacryloyl-CoA + NADH + H+  (cytosol)

6. rxn11036 (rxn11036_c)
   H2O + ATP + CO2 + Dimethylacryloyl-CoA -> 3-Methylglutaconyl-CoA + ADP + Phosphate + 2 H+  (cytosol)

7. rxn41564_c
   Phosphoenolpyruvate + Phosphate + H+ <-> PPi + Pyruvate  (cytosol)

8. Nucleoside triphosphate tripolyhydrolase (rxn09016_c), EC 3.1.5.1
   H2O + GTP <-> Triphosphate + H+ + Guanosine  (cytosol)

9. adenylate kinase (Inorganic triphosphate) (rxn10052_c)
   AMP + H+ + Triphosphate <-> ADP + PPi  (cytosol)

10. Acetyl-Phosphate Ammonia:Thioredoxin Disulfide Oxidoreductase(Glycine-Forming) (rxn11676_c), EC 1.21.4.2
   Acetylphosphate + H2O + NH3 + trdox <-> Glycine + Phosphate + H+ + trdrd  (cytosol)

11. Protein biosynthesis (protein_rxn)
   0.5 L-Alanine + 0.25 L-Arginine + 0.5 L-Asparagine + 0.5 L-Aspartate + 0.05 L-Cysteine + 0.25 L-Glutamine + 0.5 L-Glutamate + 0.5 Glycine + 0.05 L-Histidine + 0.5 L-Isoleucine + 0.5 L-Leucine + 0.5 L-Lysine + 0.25 L-Methionine + 0.5 L-Phenylalanine + 0.25 L-Proline + 0.5 L-Serine + 0.5 L-Threonine + 0.05 L-Tryptophan + 0.25 L-Tyrosine + 0.5 L-Valine + H2O + 20 ATP -> Protein biosynthesis + 20 ADP + 20 Phosphate  (cytosol)

12. Biomass Reaction (biomass_GmPos)
   0.4 Protein biosynthesis + 0.15 RNA transcription + 0.05 DNA replication + 0.05 Lipid + 0.2 Cell Wall polymer + 0.2 Cofactor Pool + 20 H2O + 20 ATP -> 20 ADP + 20 Phosphate + Biomass  (cytosol)

13. CDP-Diacylglycerol pyrophostatase (n-C16:0) (rxn08202_c), EC 3.6.1.26
   CDP-1,2-dihexadecanoylglycerol + H2O <-> 1,2-dihexadecanoyl-sn-glycerol 3-phosphate + CMP + H+  (cytosol)

14. Phospholipase A1 (phosphatidate, n-C16:0) (periplasm) (rxn09126_c), EC 3.1.1.32
   H2O + 1,2-dihexadecanoyl-sn-glycerol 3-phosphate <-> 2-hexadecanoyl-sn-glycerol 3-phosphate + H+ + Palmitate  (cytosol)

15. Lysophospholipase L2 (2-acylglycerophosphotidate, n-C16:0) (rxn08820_c), EC 3.1.1.5
   H2O + 2-hexadecanoyl-sn-glycerol 3-phosphate <-> 2 H+ + Glycerol-3-phosphate + Palmitate  (cytosol)

16. Phosphatidylglycerol synthase (n-C14:0) (rxn09109_c), EC 2.7.8.5
   Glycerol-3-phosphate + CDP-1,2-ditetradecanoylglycerol <-> CMP + Phosphatidylglycerophosphate ditetradecanoyl  (cytosol)

17. Lipid composition (lipid_rxn)
   0.005 Phosphatidylglycerophosphate dihexadecanoyl + 0.005 Phosphatidylglycerol dioctadecanoyl + 0.005 Diglucosyl-1,2 dipalmitoylglycerol + 0.005 Diglucosyl-1,2 dimyristoylglycerol + 0.005 Monoglucosyl-1,2 dipalmitoylglycerol + 0.005 Monoglucosyl-1,2 dimyristoylglycerol + 0.005 Phosphatidylglycerophosphate ditetradecanoyl -> Lipid  (cytosol)

18. Lysophospholipase L2 (2-acylglycerophosphotidate, n-C18:0) (rxn08822_c), EC 3.1.1.5
   H2O + 2-octadecanoyl-sn-glycerol 3-phosphate <-> 2 H+ + Glycerol-3-phosphate + ocdca  (cytosol)

19. Lysophospholipase L2 (2-acylglycerophosphotidate, n-C14:0) (rxn08818_c), EC 3.1.1.5
   H2O + 2-tetradecanoyl-sn-glycerol 3-phosphate <-> 2 H+ + Glycerol-3-phosphate + Myristic acid  (cytosol)

20. Phosphatidylglycerol synthase (n-C16:0) (rxn09111_c), EC 2.7.8.5
   Glycerol-3-phosphate + CDP-1,2-dihexadecanoylglycerol <-> CMP + Phosphatidylglycerophosphate dihexadecanoyl  (cytosol)

21. Diphosphate:Glycerol 1-Phosphotransferase (rxn00767_c), EC 2.7.1.79
   PPi + Glycerol <-> Phosphate + H+ + Glycerol-3-phosphate  (cytosol)

22. Phospholipase A1 (phosphatidate, n-C14:0) (periplasm) (rxn09124_c), EC 3.1.1.32
   1,2-ditetradecanoyl-sn-glycerol 3-phosphate + H2O <-> 2-tetradecanoyl-sn-glycerol 3-phosphate + H+ + Myristic acid  (cytosol)

23. Phospholipase A1 (phosphatidate, n-C18:0) (periplasm) (rxn09128_c), EC 3.1.1.32
   1,2-dioctadecanoyl-sn-glycerol 3-phosphate + H2O <-> 2-octadecanoyl-sn-glycerol 3-phosphate + H+ + ocdca  (cytosol)

24. diacylglycerol kinase (n-C16:0) (rxn08297_c), EC 2.7.1.107
   ATP + 1,2-Diacyl-sn-glycerol dihexadecanoyl <-> ADP + 1,2-dihexadecanoyl-sn-glycerol 3-phosphate  (cytosol)

25. Glucosamine-6-phosphate deaminase (rxn13141_c)
   D-Glucosamine1-phosphate + H2O <-> D-fructose-6-phosphate + NH3  (cytosol)

26. Sodium Pump (rxn18910_c), EC 3.6.3.9, 7.2.2.l
   H2O [extracellular] + 2 K+ [extracellular] + 3 Na+ [extracellular] + ATP [cytosol] <-> ADP [cytosol] + Phosphate [cytosol] + H+ [cytosol] + 2 K+ [cytosol] + 3 Na+ [cytosol]

27. 4-Carboxy-2-Hydroxy-Cis,Cis-Muconate-6-Semialdehyde:Nadp+ 6-Oxidoreductase (rxn03078_c), EC 1.1.1.312, 1.2.1.45
   H2O + NADP + 4-Carboxy-2-hydroxymuconate semialdehyde <-> 4-Carboxy-2-hydroxy-cis,cis-muconate + NADPH + 2 H+  (cytosol)

28. Peptidoglycan synthesis (peptidoglycan_rxn)
   Undecaprenyl-diphospho-N-acetylmuramoyl-(N-acetylglucosamine)-L-alanyl-gamma-D-glutamyl-L-lysyl-D-alanyl-D-alanine + Undecaprenyl-diphospho-N-acetylmuramoyl--N-acetylglucosamine-L-ala-D-glu-meso-2-6-diaminopimeloyl-D-ala-D-ala + 4 ATP + H2O -> 0.5 D-Alanine + generic peptidoglycan (mass) + Bactoprenyl diphosphate + 4 ADP + 4 Phosphate  (cytosol)

29. UDP-N-acetylmuramoyl-L-alanyl-D-glutamyl-6-carboxy-L-lysyl-D-alanyl-D-alanine carboxypeptidase (rxn14135_c), EC 3.4.17.8
   H2O + UDP-N-acetylmuramoyl-L-alanyl-D-glutamyl-6-carboxy-L-lysyl-D-alanyl- D-alanine <-> UDP-N-acetylmuramoyl-L-Ala-D-gamma-Glu-6-carboxy-L-Lys-D-Ala + D-Alanine  (cytosol)

30. RXN0-2061 (rxn28612_c)
   UDP-N-acetylmuramoyl-L-Ala-D-gamma-Glu-6-carboxy-L-Lys-D-Ala + H2O <-> L-Alanine + UDP-N-acetylmuramoyl-L-alanyl-D-gamma-glutamyl-meso-2-6-diaminopimelate  (cytosol)

31. L-amino acid ligase (Ala-Ala) (rxn09934_c)
   ATP + 2 L-Alanine -> Ala-Ala + ADP + Phosphate + H+  (cytosol)

32. Gram positive cell wall biosynthesis (GmPos_cellwall)
   0.05 Teichoic acid + 1.5 generic peptidoglycan (mass) -> Cell Wall polymer  (cytosol)

33. rxn41598_c, EC 1.18.6.2
   40 H2O + 40 ATP + N2 + 12 Reduced-ferredoxins <-> 40 ADP + 40 Phosphate + 2 NH3 + 26 H+ + 3 H2 + 12 Oxidized-ferredoxins  (cytosol)

34. nitrogenase (rxn10580_c)
   N2 + 8 ferredoxin (reduced) 2[4Fe-4S] + 32 H2O + 32 ATP <-> H2 + 8 ferredoxin (oxidized) 2[4Fe-4S] + 32 ADP + 32 Phosphate + 2 NH3 + 22 H+  (cytosol)

35. Phenylacetyl-CoA oxygenase/reductase (rxn12776_c)
   Phenylacetyl-CoA + O2 + H2 <-> 1,2-Dihydroxy-1,2-dihydrophenylacetyl-CoA  (cytosol)

36. 1,2-Dihydroxy-1,2-dihydrophenylacetyl-CoA Hydratase/Isomerase/Ketothiolase complex (rxn12772_c)
   1,2-Dihydroxy-1,2-dihydrophenylacetyl-CoA + 2 H2O + CoA <-> Acetyl-CoA + H+ + (3S)-3-Hydroxyadipyl-CoA + H2  (cytosol)

37. Fatty acid oxidation (n-C16:0) (rxn10104_c)
   7 NADH + PPi + AMP + 8 Acetyl-CoA + 8 H+ + 7 FADH2 -> 7 NAD + 8 CoA + 7 FAD + Palmitate + 7 H2O + ATP  (cytosol)

38. Fatty acid oxidation (octadecanoate) (rxn10106_c)
   8 NADH + PPi + AMP + 9 Acetyl-CoA + 9 H+ + 8 FADH2 -> ocdca + 8 H2O + ATP + 8 NAD + 9 CoA + 8 FAD  (cytosol)

39. fatty acid synthase (n-C8:0), lumped reaction (rxn09420_c)
   6 NADPH + 3 Malonyl-CoA + Acetyl-CoA + 8 H+ -> 6 NADP + 3 CO2 + octanoate + 2 H2O + 4 CoA  (cytosol)

40. fatty acid synthase (n-C10:0) (rxn09443_c)
   2 NADPH + 3 H+ + Malonyl-CoA + octanoate -> Decanoate + H2O + 2 NADP + CoA + CO2  (cytosol)

41. Cofactor Pool (cofactor_rxn)
   0.005 BIOT + 0.005 PAN + 0.005 Pyridoxol + 0.005 Folate + 0.005 Nicotinamide + 0.005 ABEE + 0.005 Riboflavin + 0.005 Thiamin + 0.005 Co2+ + 0.005 Mn2+ + 0.005 Mg + 0.005 Na+ + 0.005 Ca2+ + 0.005 Fe2+ + 0.005 K+ + 0.005 Cl- + 0.005 GTP + 0.005 GDP + 0.005 Acetyl-CoA + 0.0005 CoA + 0.0005 FAD + 0.005 NAD + 0.005 NADH + 0.005 NADP + 0.005 NADPH + 0.005 ATP + 0.005 ADP + 0.5 Phosphate + 0.005 PPi -> Cofactor Pool  (cytosol)

42. rxn39948_c
   Reducedferredoxin + Methylcorrinoid + CoA + CO2 + H+ <-> Oxidizedferredoxin + Corrinoid + H2O + Acetyl-CoA  (cytosol)

43. Fatty acid oxidation (tetradecanoate) (rxn10105_c)
   6 NADH + PPi + AMP + 7 Acetyl-CoA + 7 H+ + 6 FADH2 -> Myristic acid + 6 H2O + ATP + 6 NAD + 7 CoA + 6 FAD  (cytosol)

44. fatty acid oxidation (octanoyl-CoA), peroxisomal (rxn09462_c)
   Octanoyl-CoA + 3 H2O + 3 NAD + 3 O2 + 3 CoA <-> 3 NADH + 4 Acetyl-CoA + 3 H2O2 + 3 H+  (cytosol)

45. b-ketoacyl synthetase (n-C18:1) (rxn10030_c)
   15 NADPH + Acetyl-CoA + 22 H+ + 8 Malonyl-CoA <-> octadecenoate + 7 H2O + 15 NADP + 9 CoA + 8 CO2  (cytosol)

46. Fatty acid oxidation (octadecenoate) (rxn10643_c)
   8 H2O + ATP + 8 NAD + 9 CoA + 7 FAD + octadecenoate <-> 8 NADH + PPi + AMP + 9 Acetyl-CoA + 9 H+ + 7 FADH2  (cytosol)

47. L Glutamate Ferredoxin Oxidoreductase Transaminating (rxn31383_c)
   10 L-Glutamine + 10 2-Oxoglutarate + 20 H+ + 7 Reducedferredoxin <-> 20 L-Glutamate + 7 Oxidizedferredoxin  (cytosol)

48. methanethiol:[Co(I) corrinoid protein] Co-methyltransferase (rxn39963_c)
   MTTL + Corrinoid <-> H2S + Methylcorrinoid  (cytosol)

49. Hydrogen Sulfide Nadp Oxidoreductase (rxn31408_c)
   3 H2O + NADP + H2S <-> NADPH + 5 H+ + Sulfite  (cytosol)

50. carbon monoxide dehydrogenase / acetyl-CoA synthase 2 (rxn10477_c)
   CO + 2 ferredoxin (oxidized) 2[4Fe-4S] + H2O <-> 2 ferredoxin (reduced) 2[4Fe-4S] + CO2 + 3 H+  (cytosol)

51. indolepyruvate ferredoxin oxidoreductase (phenylpyvurate) (rxn10562_c)
   CoA + Phenylpyruvate + 2 ferredoxin (oxidized) 2[4Fe-4S] <-> CO2 + H+ + Phenylacetyl-CoA + 2 ferredoxin (reduced) 2[4Fe-4S]  (cytosol)

52. 2-oxoglutarate synthase (reversible) (rxn10585_c)
   CoA + 2-Oxoglutarate + 2 ferredoxin (oxidized) 2[4Fe-4S] <-> CO2 + H+ + Succinyl-CoA + 2 ferredoxin (reduced) 2[4Fe-4S]  (cytosol)

53. rxn47813_c
   (20S)-ginsenoside Rb1 + 3 H2O <-> 3 D-Glucose + (3beta,12beta)-3,12-dihydroxydammar-24-en-20-yl beta-D-glucopyranoside  (cytosol)

54. D-Glucose Aldose-Ketose-Isomerase (rxn00223_c), EC 5.3.1.5
   D-Glucose <-> D-Fructose  (cytosol)

55. Deoxycytidine kinase (rxn38867_c), EC 2.7.1.74
   dGTP + Deoxycytidine <-> ADP + H+ + dCMP  (cytosol)

56. nicotinamide riboside kinase (rxn11355_c)
   ATP + D-Ribose + Nicotinamide <-> Nicotinamide ribonucleotide + H2O + ADP  (cytosol)

57. Teichoic acid biosynthesis (teichoicacid_rxn)
   N-Acetyl-beta-D-mannosaminyl-1,4-N-acetyl-D- glucosaminyldiphosphoundecaprenol + CDPglycerol -> CMP + Teichoic acid  (cytosol)

58. myristoyl-UDP-glucosyltransferase (monoglucosyl) (rxn10281_c)
   1,2-Diacyl-sn-glycerol ditetradecanoyl + UDP-glucose <-> UDP + Monoglucosyl-1,2 dimyristoylglycerol  (cytosol)

59. myristoyl-UDP-glucosyltransferase (diglucosyl) (rxn10272_c)
   UDP-glucose + Monoglucosyl-1,2 dimyristoylglycerol <-> UDP + Diglucosyl-1,2 dimyristoylglycerol  (cytosol)

60. Utp-Monosaccharide-1-Phosphate Uridylyltransferase (rxn35670_c), EC 2.7.7.64
   N-Acetyl-D-glucosamine1-phosphate + UTP <-> UDP-N-acetyl-D-mannosamine + PPi  (cytosol)

61. rxn40643_c, EC 1.14.14.47
   4 O2 + 2 L-Arginine + 4 H+ + 3 Reduced-flavodoxins <-> 4 H2O + 2 Citrulline + 2 NO + 3 Oxidized-flavodoxins  (cytosol)

62. Nitric Oxide,Nad(P)H:Oxygen Oxidoreductase (rxn20769_c), EC 1.14.12.17
   2 NO + 2 O2 + NADH-P-OR-NOP <-> H+ + 2 Nitrate + NAD(P)+  (cytosol)

63. Nitrite:Nitrite Oxidoreductase (rxn16597_c), EC 1.7.6.1
   3 Nitrite <-> H2O + H+ + Nitrate + 2 NO  (cytosol)

64. 4-Aminobenzoate Hydroxylase (rxn18920_c), EC 1.14.13.27
   O2 + 2 H+ + ABEE + NADH-P-OR-NOP <-> H2O + CO2 + p-Aminophenol + NAD(P)+  (cytosol)

65. 4-Hydroxybenzoate 3-Monooxygenase [Nad(P)H] (rxn17079_c), EC 1.14.13.33
   4-Hydroxybenzoate + O2 + H+ + NADH-P-OR-NOP <-> H2O + Protocatechuate + NAD(P)+  (cytosol)

66. Dihydrodipicolinate Reductase (rxn19543_c), EC 1.3.1.26
   tetrahydrodipicolinate + NAD(P)+ <-> Dihydrodipicolinate + H+ + NADH-P-OR-NOP  (cytosol)

67. protoporphyrinogen oxidase (anaerobic) (rxn09180_c), EC 1.3.3.4
   3 Fumarate + ProtoporphyrinogenIX <-> Protoporphyrin + 3 Succinate  (cytosol)

68. protoporphyrinogen oxidase anaerobic (rxn13893_c)
   ProtoporphyrinogenIX <-> 6 H+ + Protoporphyrin  (cytosol)

69. Protoporphyrinogen oxidase (rxn28460_c), EC 1.3.3.4
   3 O2 + 6 H+ + ProtoporphyrinogenIX <-> 6 H2O + Protoporphyrin  (cytosol)

70. adentylate kinase (GTP) (rxn08066_c)
   AMP + GTP + H+ <-> ADP + GDP  (cytosol)

71. (S)-2-Aceto-2-hydroxybutanoate pyruvate-lyase (carboxylating) (rxn03194_c), EC 2.2.1.6
   2-Oxobutyrate + 2-Hydroxyethyl-ThPP <-> 2-Aceto-2-hydroxybutanoate + TPP  (cytosol)

72. Lumped Isoleucine Synthesis (rxn33937_c), EC 1.1.1.86, 4.2.1.9
   NADPH + H+ + 2-Aceto-2-hydroxybutanoate <-> H2O + NADP + 3MOP  (cytosol)

73. Aminotransferase (rxn11210_c)
   3MOP + L-Phenylalanine <-> Phenylpyruvate + L-Isoleucine  (cytosol)

74. DNA replication (dna_rxn)
   0.5 dCTP + dATP + TTP + 0.5 dGTP + 4 ATP + H2O -> DNA replication + 4 ADP + 4 Phosphate + PPi  (cytosol)

75. diacylglycerol kinase (n-C14:0) (rxn08295_c), EC 2.7.1.107
   ATP + 1,2-Diacyl-sn-glycerol ditetradecanoyl <-> ADP + 1,2-ditetradecanoyl-sn-glycerol 3-phosphate  (cytosol)

76. CDP-Diacylglycerol pyrophostatase (n-C14:0) (rxn08200_c), EC 3.6.1.26
   CDP-1,2-ditetradecanoylglycerol + H2O <-> CMP + H+ + 1,2-ditetradecanoyl-sn-glycerol 3-phosphate  (cytosol)

77. palmitoyl-UDP-glucosyltransferase (monoglucosyl) (rxn10280_c)
   1,2-Diacyl-sn-glycerol dihexadecanoyl + UDP-glucose <-> UDP + Monoglucosyl-1,2 dipalmitoylglycerol  (cytosol)

78. palmitoyl-UDP-glucosyltransferase (diglucosyl) (rxn10271_c)
   UDP-glucose + Monoglucosyl-1,2 dipalmitoylglycerol <-> UDP + Diglucosyl-1,2 dipalmitoylglycerol  (cytosol)

79. fatty acyl-CoA synthase (n-C10:0CoA) (rxn09441_c)
   2 NADPH + 3 H+ + Malonyl-CoA + Octanoyl-CoA -> H2O + 2 NADP + CoA + CO2 + Decanoyl-CoA  (cytosol)

80. Decanoyl-Coa Hydrolase (rxn08439_c), EC 3.1.2.2
   Decanoyl-CoA + H2O -> CoA + H+ + Decanoate  (cytosol)

81. RNA transcription (rna_rxn)
   0.5 CTP + 0.5 UTP + 2 ATP + 0.5 GTP + H2O -> RNA transcription + 2 ADP + 2 Phosphate + PPi  (cytosol)

82. cardiolipin hydrolase (periplasm, n-C18:0) (rxn08224_c)
   cardiolipin tetraoctadecanoyl + H2O <-> 1,2-dioctadecanoyl-sn-glycerol 3-phosphate + Phosphatidylglycerol dioctadecanoyl  (cytosol)

83. cardiolipin synthase (periplasmic, n-C18:0) (rxn08231_c)
   2 Phosphatidylglycerol dioctadecanoyl <-> Glycerol + cardiolipin tetraoctadecanoyl  (cytosol)

84. UTP:1-phospho-alpha-D-glucuronate uridylyltransferase (rxn01006_c)
   D-Glucuronate 1-phosphate + UTP <-> UDPglucuronate + PPi + H+  (cytosol)

85. UDP-D-glucuronate pyrophosphohydrolase (periplasm) (rxn09355_c), EC 3.6.1.45
   H2O + UDPglucuronate <-> H+ + UMP + D-Glucuronate 1-phosphate  (cytosol)